De Novo Triacylglycerol Biosynthesis TG(22:0/17:0/12:0) (SMP0026482, PW027357)

Organism: Homo sapiens
Category: Metabolic

Summary:
A triglyceride (TG, triacylglycerol, TAG, or triacylglyceride) is an ester derived from glycerol and three fatty acids. Triglycerides are the main constituents of body fat in humans and other animals, as well as vegetable fat. They are also present in the blood to enable the bidirectional transference of adipose fat and blood glucose from the liver, and are a major component of human skin oils. (Wikipedia) De novo biosynthesis of triglycerides is also known as the phosphatidic acid pathway, and it is mainly associated with the liver and adipose tissue. All membrane-localized enzymes are coloured dark green in the image. First, dihydroxyacetone phosphate (or glycerone phosphate) from glycolysis is used by the cytosolic enzyme glycerol-3-phosphate dehydrogenase [NAD(+)] to synthesize sn-glycerol 3-phosphate. Second, the mitochondrial outer membrane enzyme glycerol-3-phosphate acyltransferase esterifies an acyl-group to the sn-1 position of sn-glycerol 3-phosphate to form 1-acyl-sn-glycerol 3-phosphate (lysophosphatidic acid or LPA). The next three steps are localized to the endoplasmic reticulum membrane. The enzyme 1-acyl-sn-glycerol-3-phosphate acyltransferase converts LPA into phosphatidic acid (1,2-diacyl-sn-glycerol 3-phosphate) by esterifying an acyl-group to the sn-2 position of the glycerol backbone. Next, magnesium-dependent phosphatidate phosphatase catalyzes the conversion of phosphatidic acid into diacylglycerol. Last, the enzyme diacylglycerol O-acyltransferase synthesizes triacylglycerol from diacylglycerol and a fatty acyl-CoA.

Reactions and transport:
1. NADH + Dihydroxyacetone phosphate + Hydrogen Ion => NAD + Glycerol 3-phosphate; enzyme: Glycerol-3-phosphate dehydrogenase [NAD(+)], cytoplasmic (GPD1)
2. Docosanoyl-CoA + Glycerol 3-phosphate => Coenzyme A + LPA(22:0/0:0); enzyme: Glycerol-3-phosphate acyltransferase 1, mitochondrial (GPAM)
3. Heptadecanoyl-CoA + LPA(22:0/0:0) => Coenzyme A + PA(22:0/17:0); enzyme: 1-acyl-sn-glycerol-3-phosphate acyltransferase alpha (AGPAT1)
4. Water + PA(22:0/17:0) => Phosphate + DG(22:0/17:0/0:0); enzyme: Phosphatidate phosphatase LPIN1 (LPIN1)
5. Lauroyl-CoA + DG(22:0/17:0/0:0) => Coenzyme A + TG(22:0/17:0/12:0); enzyme: Diacylglycerol O-acyltransferase 1 (DGAT1)

Linked pathways:
Glycolysis via Dihydroxyacetone phosphate

Proteins:
Glycerol-3-phosphate acyltransferase 1, mitochondrial (GPAM, Q9HCL2); Glycerol-3-phosphate dehydrogenase [NAD(+)], cytoplasmic (GPD1, P21695); 1-acyl-sn-glycerol-3-phosphate acyltransferase alpha (AGPAT1, Q99943); Diacylglycerol O-acyltransferase 1 (DGAT1, O75907); Phosphatidate phosphatase LPIN1 (LPIN1, Q14693)

Metabolites:
Coenzyme A; DG(22:0/17:0/0:0); Dihydroxyacetone phosphate; Docosanoyl-CoA; Glycerol 3-phosphate; Heptadecanoyl-CoA; Hydrogen Ion; LPA(22:0/0:0); Lauroyl-CoA; NAD; NADH; PA(22:0/17:0); Phosphate; TG(22:0/17:0/12:0); Water

References:
PMID 18238778, PMID 21873652, PMID 16214399, PMID 8944226, PMID 24549054, PMID 7772607, PMID 14702039, PMID 17974005